One subsystem of 1316409.3 (emmamglass/PATHGENN), a genome-scale metabolic model of Streptococcus sp. HSISB1: 3 reactions and 2 genes.
The model file names no subsystems; reactions are grouped by the subsystem or pathway that their identifiers have in BiGG, VMH, KEGG or MetaCyc, so a group may be only a fragment of its pathway.
Identifiers like egv:EGCR1_08680 are KEGG genes, often of other species, which seem to stand in for this genome's matching genes.

reaction | equation | compartment | EC | gene rule | PMID
4-Methylcatechol:oxygen 2,3-oxidoreductase(decyclizing) | 4-Methylcatechol + O2 => 2-Hydroxy-5-methyl-cis,cis-muconic semialdehyde + H+ | cytosol | 1.13.11.2 | egv:EGCR1_08680 | -
3-Methylcatechol:oxygen 2,3-oxidoreductase(decyclizing) | 3-Methylcatechol + O2 => 2-Hydroxy-6-oxo-hept-2,4-dienoate + H+ | cytosol | 1.13.11.2 | egv:EGCR1_08680 | -
2-Hydroxy-5-Methyl-Cis,Cis-Muconate 2-Oxo-5-Methyl-Cis-Muconate Isomerase | 2-Hydroxy-5-methyl-cis,cis-muconate <=> 2-Oxo-5-methyl-cis-muconate | cytosol | 5.3.2.- | sif:Sinf_0835 | -

Subsystem: Xylene degradation